# Chlorocyclohexane and chlorobenzene degradation - Pseudonocardia sp. EC080610-09
KEGG pathway pseq00361
Organism: Pseudonocardia sp. EC080610-09 (Prokaryotes > Bacteria > Actinomycetota > Pseudonocardia)
The steps and any description are KEGG's general ones. This genome's genes are matched to them by orthology.
Class: Metabolism > Xenobiotics biodegradation and metabolism

Reactions:
- 2-Chloromaleylacetate => 2-Maleylacetate. 2-Chloromaleylacetate + NADH <=> 2-Maleylacetate + NAD+ + Cl- (R05355, EC 1.3.1.32). Catalysed by maleylacetate reductase: AD006_24575.
- 2,5-Dichloro-carboxymethylenebut-2-en-4-olide => 2,5-Dichloro-4-oxohex-2-enedioate. 2,5-Dichloro-carboxymethylenebut-2-en-4-olide + H2O <=> 2,5-Dichloro-4-oxohex-2-enedioate (R06835, EC 3.1.1.45). Catalysed by carboxymethylenebutenolidase: AD006_01435, AD006_28770, AD006_08845, AD006_22535, AD006_04590, AD006_22890.
- 2,5-Dichloro-4-oxohex-2-enedioate => 2-Chloro-3-oxoadipate. 2,5-Dichloro-4-oxohex-2-enedioate + 2 NADH + 2 H+ <=> 2-Chloro-3-oxoadipate + Hydrochloric acid + 2 NAD+ (R06848, EC 1.3.1.32). Catalysed by maleylacetate reductase: AD006_24575.
- Chloroacetic acid => Glycolate. Chloroacetic acid + H2O <=> Glycolate + Hydrochloric acid (R05287, EC 3.8.1.2, 3.8.1.3). Catalysed by 2-haloacid dehalogenase: AD006_07495, AD006_22180; haloacetate dehalogenase: AD006_02365, AD006_27430.
- cis-2-Chloro-4-carboxymethylenebut-2-en-1,4-olide => 2-Chloromaleylacetate. cis-2-Chloro-4-carboxymethylenebut-2-en-1,4-olide + H2O <=> 2-Chloromaleylacetate (R05511, EC 3.1.1.45). Catalysed by carboxymethylenebutenolidase: AD006_01435, AD006_28770, AD006_08845, AD006_22535, AD006_04590, AD006_22890.
- trans-4-Carboxymethylenebut-2-en-4-olide => 2-Maleylacetate. trans-4-Carboxymethylenebut-2-en-4-olide + H2O <=> 2-Maleylacetate (R06838, EC 3.1.1.45). Catalysed by carboxymethylenebutenolidase: AD006_01435, AD006_28770, AD006_08845, AD006_22535, AD006_04590, AD006_22890.
- 4-Chlorocatechol => 3-Chloro-cis,cis-muconate. 4-Chlorocatechol + Oxygen <=> 3-Chloro-cis,cis-muconate (R04258, EC 1.13.11.1). Catalysed by catechol 1,2-dioxygenase: AD006_20740.
- cis-4-Carboxymethylenebut-2-en-4-olide => 2-Maleylacetate. cis-4-Carboxymethylenebut-2-en-4-olide + H2O <=> 2-Maleylacetate (R03893, EC 3.1.1.45). Catalysed by carboxymethylenebutenolidase: AD006_01435, AD006_28770, AD006_08845, AD006_22535, AD006_04590, AD006_22890.
- Protoanemonin => cis-Acetylacrylate. Protoanemonin + H2O <=> cis-Acetylacrylate (R05510, EC 3.1.1.45). Catalysed by carboxymethylenebutenolidase: AD006_01435, AD006_28770, AD006_08845, AD006_22535, AD006_04590, AD006_22890.
- Tetrachlorocatechol => Tetrachloro-cis,cis-muconate. Tetrachlorocatechol + Oxygen <=> Tetrachloro-cis,cis-muconate (R09134, EC 1.13.11.1). Catalysed by catechol 1,2-dioxygenase: AD006_20740.
- 2,3,5-Trichlorodienelactone => 2,3,5-Trichloromaleylacetate. 2,3,5-Trichlorodienelactone + H2O <=> 2,3,5-Trichloromaleylacetate (R09136, EC 3.1.1.45). Catalysed by carboxymethylenebutenolidase: AD006_01435, AD006_28770, AD006_08845, AD006_22535, AD006_04590, AD006_22890.
- 2,3,5-Trichloromaleylacetate => 2,4-Dichloro-3-oxoadipate. 2,3,5-Trichloromaleylacetate + 2 NADH + 2 H+ <=> 2,4-Dichloro-3-oxoadipate + 2 NAD+ + Hydrochloric acid (R09137, EC 1.3.1.32). Catalysed by maleylacetate reductase: AD006_24575.
- 2,3,5-Trichloromaleylacetate => 2,4-Dichloro-3-oxoadipate. 2,3,5-Trichloromaleylacetate + 2 NADPH + 2 H+ <=> 2,4-Dichloro-3-oxoadipate + 2 NADP+ + Hydrochloric acid (R09138, EC 1.3.1.32). Catalysed by maleylacetate reductase: AD006_24575.
